# Microbial metabolism in diverse environments - Acidimicrobium ferrooxidans (part 1 of 2)
KEGG pathway afo01120
Organism: Acidimicrobium ferrooxidans (Prokaryotes > Bacteria > Actinomycetota > Acidimicrobium)
Derived from the reference map by orthology, which does not show that the pathway is active here.
Only part of this genome's gene assignments is listed here.
Class: Pathway map

Reductive pentose phosphate cycle (Calvin cycle) (module M00165, complete in this genome):
(1) CO2 + D-Ribulose 1,5-bisphosphate <=> 3-Phospho-D-glycerate. D-Ribulose 1,5-bisphosphate + CO2 + H2O <=> 2 3-Phospho-D-glycerate (R00024, EC 4.1.1.39). Catalysed by ribulose-bisphosphate carboxylase large chain: Afer_0119; ribulose-bisphosphate carboxylase small chain: Afer_0120.
(2) 3-Phospho-D-glycerate <=> 3-Phospho-D-glyceroyl phosphate. ATP + 3-Phospho-D-glycerate <=> ADP + 3-Phospho-D-glyceroyl phosphate (R01512, EC 2.7.2.3). Catalysed by phosphoglycerate kinase: Afer_0850.
(3) 3-Phospho-D-glyceroyl phosphate <=> D-Glyceraldehyde 3-phosphate. D-Glyceraldehyde 3-phosphate + Orthophosphate + NAD+ <=> 3-Phospho-D-glyceroyl phosphate + NADH + H+ (R01061, EC 1.2.1.12). Catalysed by glyceraldehyde 3-phosphate dehydrogenase (phosphorylating): Afer_0849.
(4) D-Glyceraldehyde 3-phosphate <=> Glycerone phosphate (R01015, EC 5.3.1.1). Catalysed by triosephosphate isomerase (TIM): Afer_0851.
(5) D-Glyceraldehyde 3-phosphate + Glycerone phosphate <=> D-Fructose 1,6-bisphosphate. D-Fructose 1,6-bisphosphate <=> Glycerone phosphate + D-Glyceraldehyde 3-phosphate (R01068, EC 4.1.2.13). Catalysed by fructose-bisphosphate aldolase, class I: Afer_0177; fructose-bisphosphate aldolase, class I: Afer_0895.
(6) D-Fructose 1,6-bisphosphate <=> D-Fructose 6-phosphate. D-Fructose 1,6-bisphosphate + H2O <=> D-Fructose 6-phosphate + Orthophosphate (R00762, EC 3.1.3.11). Catalysed by fructose-1,6-bisphosphatase II: Afer_1792.
(7) D-Fructose 6-phosphate + D-Glyceraldehyde 3-phosphate <=> D-Erythrose 4-phosphate + D-Xylulose 5-phosphate (R01067, EC 2.2.1.1). Catalysed by transketolase: Afer_0166.
(8) D-Erythrose 4-phosphate + Glycerone phosphate <=> Sedoheptulose 1,7-bisphosphate. Sedoheptulose 1,7-bisphosphate <=> Glycerone phosphate + D-Erythrose 4-phosphate (R01829, EC 4.1.2.13). Catalysed by fructose-bisphosphate aldolase, class I: Afer_0177; fructose-bisphosphate aldolase, class I: Afer_0895.
(9) From the product of step 7: D-Erythrose 4-phosphate + D-Fructose 6-phosphate <=> Sedoheptulose 7-phosphate + D-Glyceraldehyde 3-phosphate. Sedoheptulose 7-phosphate + D-Glyceraldehyde 3-phosphate <=> D-Erythrose 4-phosphate + D-Fructose 6-phosphate (R08575, EC 2.2.1.2). Catalysed by transaldolase: Afer_1009.
(10) From the product of step 8: Sedoheptulose 1,7-bisphosphate <=> Sedoheptulose 7-phosphate. Reaction R01845.
(11) Sedoheptulose 7-phosphate + D-Glyceraldehyde 3-phosphate <=> D-Ribose 5-phosphate + D-Xylulose 5-phosphate (R01641, EC 2.2.1.1). Catalysed by transketolase: Afer_0166.
(12) D-Ribose 5-phosphate <=> D-Ribulose 5-phosphate (R01056, EC 5.3.1.6). Catalysed by ribose 5-phosphate isomerase B: Afer_1196.
(13) From the product of step 11: D-Xylulose 5-phosphate <=> D-Ribulose 5-phosphate. D-Ribulose 5-phosphate <=> D-Xylulose 5-phosphate (R01529, EC 5.1.3.1). Catalysed by ribulose-phosphate 3-epimerase: Afer_0165.
(14) D-Ribulose 5-phosphate <=> D-Ribulose 1,5-bisphosphate. ATP + D-Ribulose 5-phosphate <=> ADP + D-Ribulose 1,5-bisphosphate (R01523, EC 2.7.1.19). Catalysed by phosphoribulokinase: Afer_0167.

Pentose phosphate pathway (Pentose phosphate cycle) (module M00004, complete in this genome):
(1) beta-D-Glucose 6-phosphate <=> D-Glucono-1,5-lactone 6-phosphate. beta-D-Glucose 6-phosphate + NADP+ <=> D-Glucono-1,5-lactone 6-phosphate + NADPH + H+ (R02736, EC 1.1.1.363, 1.1.1.49). Catalysed by glucose-6-phosphate 1-dehydrogenase: Afer_0496, Afer_1521. Alternatively: beta-D-Glucose 6-phosphate + NAD+ <=> D-Glucono-1,5-lactone 6-phosphate + NADH + H+ (R10907, EC 1.1.1.363). Catalysed by glucose-6-phosphate 1-dehydrogenase: Afer_0496, Afer_1521.
(2) D-Glucono-1,5-lactone 6-phosphate <=> 6-Phospho-D-gluconate. D-Glucono-1,5-lactone 6-phosphate + H2O <=> 6-Phospho-D-gluconate (R02035, EC 3.1.1.31). Catalysed by 6-phosphogluconolactonase: Afer_0901.
(3) 6-Phospho-D-gluconate <=> D-Ribulose 5-phosphate. 6-Phospho-D-gluconate + NADP+ <=> D-Ribulose 5-phosphate + CO2 + NADPH + H+ (R01528, EC 1.1.1.44). Catalysed by 6-phosphogluconate dehydrogenase: Afer_1093. Alternatively: 6-Phospho-D-gluconate + NAD+ <=> D-Ribulose 5-phosphate + CO2 + NADH + H+ (R10221, EC 1.1.1.343). Catalysed by 6-phosphogluconate dehydrogenase: Afer_1093.
(4) D-Ribulose 5-phosphate <=> D-Xylulose 5-phosphate. Reaction R01529 (Afer_0165), as in step 13 of module M00165.
(5) From the product of step 3: D-Ribulose 5-phosphate <=> D-Ribose 5-phosphate. Reaction R01056 (Afer_1196), as in step 12 of module M00165.
(6) D-Ribose 5-phosphate + D-Xylulose 5-phosphate <=> Sedoheptulose 7-phosphate + D-Glyceraldehyde 3-phosphate. Reaction R01641 (Afer_0166), as in step 11 of module M00165.
(7) Sedoheptulose 7-phosphate + D-Glyceraldehyde 3-phosphate <=> D-Erythrose 4-phosphate + D-Fructose 6-phosphate. Reaction R08575 (Afer_1009), as in step 9 of module M00165.
(8) D-Erythrose 4-phosphate + D-Xylulose 5-phosphate <=> D-Fructose 6-phosphate + D-Glyceraldehyde 3-phosphate. Reaction R01067 (Afer_0166), as in step 7 of module M00165.
(9) D-Fructose 6-phosphate <=> alpha-D-Glucose 6-phosphate. alpha-D-Glucose 6-phosphate <=> D-Fructose 6-phosphate (R13199, EC 5.3.1.9). Catalysed by glucose-6-phosphate isomerase: Afer_1008; glucose/mannose-6-phosphate isomerase: Afer_1766.
(10) alpha-D-Glucose 6-phosphate <=> beta-D-Glucose 6-phosphate (R02739, EC 5.3.1.9). Catalysed by glucose-6-phosphate isomerase: Afer_1008; glucose/mannose-6-phosphate isomerase: Afer_1766.

CAM (Crassulacean acid metabolism), dark (module M00168, complete in this genome):
(1) Phosphoenolpyruvate + CO2 <=> Oxaloacetate. Orthophosphate + Oxaloacetate <=> H2O + Phosphoenolpyruvate + CO2 (R00345, EC 4.1.1.31). Catalysed by phosphoenolpyruvate carboxylase: Afer_0101.
(2) Oxaloacetate <=> (S)-Malate. (S)-Malate + NAD+ <=> Oxaloacetate + NADH + H+ (R00342, EC 1.1.1.37). Catalysed by malate dehydrogenase: Afer_1880.

Reductive citrate cycle (Arnon-Buchanan cycle) (module M00173, partly present):
(1) Acetyl-CoA <=> Pyruvate. Reaction R01196 or R10866.
(2) Pyruvate <=> Phosphoenolpyruvate. ATP + Pyruvate + Orthophosphate <=> AMP + Phosphoenolpyruvate + Diphosphate (R00206, EC 2.7.9.1). Catalysed by pyruvate, orthophosphate dikinase: Afer_1262.
(3) Phosphoenolpyruvate <=> Oxaloacetate. Reaction R00345 (Afer_0101), as in step 1 of module M00168.
(4) Oxaloacetate <=> (S)-Malate. Reaction R00342 (Afer_1880), as in step 2 of module M00168.
(5) (S)-Malate <=> Fumarate. (S)-Malate <=> Fumarate + H2O (R01082, EC 4.2.1.2). Catalysed by fumarate hydratase, class II: Afer_1786.
(6) Fumarate <=> Succinate. Quinone + Succinate <=> Hydroquinone + Fumarate (R02164, EC 1.3.5.1). Catalysed by succinate dehydrogenase flavoprotein subunit: Afer_0312; succinate dehydrogenase iron-sulfur subunit: Afer_0313; succinate dehydrogenase cytochrome b subunit: Afer_0188; succinate dehydrogenase membrane anchor subunit: Afer_0187.
(7) Succinate <=> Succinyl-CoA. ATP + Succinate + CoA <=> ADP + Orthophosphate + Succinyl-CoA (R00405, EC 6.2.1.5). Catalysed by succinyl-CoA synthetase alpha subunit: Afer_0320; succinyl-CoA synthetase beta subunit: Afer_0319.
(8) Succinyl-CoA <=> 2-Oxoglutarate. Reaction R01197.
(9) 2-Oxoglutarate <=> Isocitrate. Isocitrate + NADP+ <=> 2-Oxoglutarate + CO2 + NADPH + H+ (R00267, EC 1.1.1.42). Catalysed by isocitrate dehydrogenase: Afer_1881, Afer_1984.
(10) Isocitrate <=> cis-Aconitate. Isocitrate <=> cis-Aconitate + H2O (R01900, EC 4.2.1.3). Catalysed by aconitate hydratase: Afer_1408.
(11) cis-Aconitate <=> Citrate. Citrate <=> cis-Aconitate + H2O (R01325, EC 4.2.1.3). Catalysed by aconitate hydratase: Afer_1408.
(12) Citrate <=> (3S)-Citryl-CoA. Reaction R01322.
(13) (3S)-Citryl-CoA <=> Oxaloacetate + Acetyl-CoA. Reaction R00354.

F420 biosynthesis, archaea (module M00378, partly present):
(1) 5-Amino-6-(1-D-ribitylamino)uracil <=> 5-Amino-5-(4-hydroxybenzyl)-6-(D-ribitylimino)-5,6-dihydrouracil. 5-Amino-6-(1-D-ribitylamino)uracil + L-Tyrosine + S-Adenosyl-L-methionine <=> 5-Amino-5-(4-hydroxybenzyl)-6-(D-ribitylimino)-5,6-dihydrouracil + Iminoglycine + L-Methionine + 5'-Deoxyadenosine (R12161, EC 2.5.1.147). Catalysed by FO synthase: Afer_0900.
(2) 5-Amino-5-(4-hydroxybenzyl)-6-(D-ribitylimino)-5,6-dihydrouracil <=> 7,8-Didemethyl-8-hydroxy-5-deazariboflavin. 5-Amino-5-(4-hydroxybenzyl)-6-(D-ribitylimino)-5,6-dihydrouracil + S-Adenosyl-L-methionine <=> 7,8-Didemethyl-8-hydroxy-5-deazariboflavin + Ammonia + L-Methionine + 5'-Deoxyadenosine (R12162, EC 4.3.1.32). Catalysed by FO synthase: Afer_0900.
(3) New starting compound: (2S)-2-Phospholactate <=> (2S)-Lactyl-2-diphospho-5'-guanosine. (2S)-2-Phospholactate + GTP <=> (2S)-Lactyl-2-diphospho-5'-guanosine + Diphosphate (R09397, EC 2.7.7.68). Catalysed by 2-phospho-L-lactate/phosphoenolpyruvate guanylyltransferase: Afer_0590.
(4) (2S)-Lactyl-2-diphospho-5'-guanosine + 7,8-Didemethyl-8-hydroxy-5-deazariboflavin <=> Coenzyme F420-0. 7,8-Didemethyl-8-hydroxy-5-deazariboflavin + (2S)-Lactyl-2-diphospho-5'-guanosine <=> Coenzyme F420-0 + GMP (R09398, EC 2.7.8.28). Catalysed by LPPG:FO 2-phospho-L-lactate transferase: Afer_0741.
(5) Coenzyme F420-0 <=> Coenzyme F420-1. Coenzyme F420-0 + GTP + L-Glutamate <=> Coenzyme F420-1 + GDP + Orthophosphate (R09399, EC 6.3.2.31). Catalysed by coenzyme F420-0:L-glutamate ligase / coenzyme F420-1:gamma-L-glutamate ligase: Afer_0740.
(6) Coenzyme F420-1 <=> Coenzyme F420. Coenzyme F420-1 + GTP + L-Glutamate <=> Coenzyme F420 + GDP + Orthophosphate (R09400, EC 6.3.2.34). Catalysed by coenzyme F420-0:L-glutamate ligase / coenzyme F420-1:gamma-L-glutamate ligase: Afer_0740.

Further reactions:
* Acetyl-CoA <=> Malonyl-CoA. ATP + Acetyl-CoA + HCO3- <=> ADP + Orthophosphate + Malonyl-CoA (R00742, EC 6.4.1.2). Catalysed by acetyl-CoA/propionyl-CoA/long-chain acyl-CoA carboxylase, biotin carboxylase, biotin carboxyl carrier protein: Afer_0730.
* Propenoyl-CoA <=> Propanoyl-CoA. Propanoyl-CoA + NADP+ <=> Propenoyl-CoA + NADPH + H+ (R00919, EC 1.3.1.-). Catalysed by acrylyl-CoA reductase (NADPH): Afer_1010.
* Propanoyl-CoA <=> (S)-Methylmalonyl-CoA. ATP + Propanoyl-CoA + HCO3- <=> ADP + Orthophosphate + (S)-Methylmalonyl-CoA (R01859, EC 6.4.1.3). Catalysed by propionyl-CoA carboxylase beta subunit: Afer_0231, Afer_0582; acetyl-CoA/propionyl-CoA/long-chain acyl-CoA carboxylase, biotin carboxylase, biotin carboxyl carrier protein: Afer_0730.
* (S)-Methylmalonyl-CoA <=> (R)-Methylmalonyl-CoA. (R)-Methylmalonyl-CoA <=> (S)-Methylmalonyl-CoA (R02765, EC 5.1.99.1). Catalysed by methylmalonyl-CoA/ethylmalonyl-CoA epimerase: Afer_0104.
* (R)-Methylmalonyl-CoA <=> Succinyl-CoA (R00833, EC 5.4.99.2). Catalysed by methylmalonyl-CoA mutase, N-terminal domain: Afer_0726, Afer_1791; methylmalonyl-CoA mutase, C-terminal domain: Afer_0318.
* Acetoacetyl-CoA <=> Acetyl-CoA. 2 Acetyl-CoA <=> CoA + Acetoacetyl-CoA (R00238, EC 2.3.1.16, 2.3.1.9). Catalysed by acetyl-CoA C-acetyltransferase: Afer_0106, Afer_0261; acetyl-CoA acyltransferase: Afer_0085.
* 2-Hydroxy-2,4-pentadienoate <=> 4-Hydroxy-2-oxopentanoate. 2-Hydroxy-2,4-pentadienoate + H2O <=> 4-Hydroxy-2-oxopentanoate (R02601, EC 4.2.1.80). Catalysed by 2-keto-4-pentenoate hydratase: Afer_1182.
* (2S)-Ethylmalonyl-CoA <=> (2R)-Ethylmalonyl-CoA (R09979, EC 5.1.99.1). Catalysed by methylmalonyl-CoA/ethylmalonyl-CoA epimerase: Afer_0104.
* (2R)-Ethylmalonyl-CoA <=> (2S)-Methylsuccinyl-CoA (R09292, EC 5.4.99.63). Catalysed by ethylmalonyl-CoA mutase: Afer_0223.
* (2S)-Methylsuccinyl-CoA <=> 2-Methylfumaryl-CoA. (2S)-Methylsuccinyl-CoA + Electron-transferring flavoprotein <=> 2-Methylfumaryl-CoA + Reduced electron-transferring flavoprotein (R09293, EC 1.3.8.12). Catalysed by (2S)-methylsuccinyl-CoA dehydrogenase: Afer_1770.
* Oxaloacetate + Acetyl-CoA <=> Citrate. Citrate + CoA <=> Acetyl-CoA + H2O + Oxaloacetate (R00351, EC 2.3.3.1). Catalysed by citrate synthase: Afer_1835, Afer_2022.
* Isocitrate <=> Oxalosuccinate. Isocitrate + NADP+ <=> Oxalosuccinate + NADPH + H+ (R01899, EC 1.1.1.42). Catalysed by isocitrate dehydrogenase: Afer_1881, Afer_1984.
* Oxalosuccinate <=> 2-Oxoglutarate. Oxalosuccinate <=> 2-Oxoglutarate + CO2 (R00268, EC 1.1.1.42). Catalysed by isocitrate dehydrogenase: Afer_1881, Afer_1984.
* 2-Oxoglutarate <=> L-Glutamate. L-Glutamate + NADP+ + H2O <=> 2-Oxoglutarate + Ammonia + NADPH + H+ (R00248, EC 1.4.1.13). Catalysed by glutamate synthase (NADPH) large chain: Afer_1988; glutamate synthase (NADPH) small chain: Afer_1450, Afer_1987.
* 5-Oxopentanoate <=> Glutarate. 5-Oxopentanoate + NAD+ + H2O <=> Glutarate + NADH + H+ (R02401, EC 1.2.1.20). Catalysed by succinate-semialdehyde dehydrogenase / glutarate-semialdehyde dehydrogenase: Afer_1202.
* Glycine <=> L-Serine. 5,10-Methylenetetrahydrofolate + Glycine + H2O <=> Tetrahydrofolate + L-Serine (R00945, EC 2.1.2.1). Catalysed by glycine hydroxymethyltransferase: Afer_1805.
* D-Glycerate <=> 2-Phospho-D-glycerate. D-Glycerate + ATP <=> 2-Phospho-D-glycerate + ADP (R08572, EC 2.7.1.165). Catalysed by glycerate 2-kinase: Afer_0572.
* 2-Phospho-D-glycerate <=> Phosphoenolpyruvate. 2-Phospho-D-glycerate <=> Phosphoenolpyruvate + H2O (R00658, EC 4.2.1.11). Catalysed by enolase 1/2/3: Afer_1589.
* trans-Cinnamate <=> cis-3-(3-Carboxyethenyl)-3,5-cyclohexadiene-1,2-diol. trans-Cinnamate + Oxygen + NADH + H+ <=> cis-3-(3-Carboxyethenyl)-3,5-cyclohexadiene-1,2-diol + NAD+ (R06783, EC 1.14.12.19). Catalysed by 3-phenylpropionate/trans-cinnamate dioxygenase ferredoxin component: Afer_0562.
* trans-3-Hydroxycinnamate <=> trans-2,3-Dihydroxycinnamate. trans-3-Hydroxycinnamate + Oxygen + NADH + H+ <=> trans-2,3-Dihydroxycinnamate + H2O + NAD+ (R06787, EC 1.14.13.127). Catalysed by 3-(3-hydroxy-phenyl)propionate hydroxylase: Afer_0814.
* 2-Oxepin-2(3H)-ylideneacetyl-CoA <=> 3-Oxo-5,6-dehydrosuberyl-CoA semialdehyde. 2-Oxepin-2(3H)-ylideneacetyl-CoA + H2O <=> 3-Oxo-5,6-dehydrosuberyl-CoA semialdehyde (R09836, EC 3.3.2.12). Catalysed by oxepin-CoA hydrolase / 3-oxo-5,6-dehydrosuberyl-CoA semialdehyde dehydrogenase: Afer_0094.
* 3-Oxo-5,6-dehydrosuberyl-CoA semialdehyde <=> 3-Oxo-5,6-dehydrosuberyl-CoA. 3-Oxo-5,6-dehydrosuberyl-CoA semialdehyde + NADP+ + H2O <=> 3-Oxo-5,6-dehydrosuberyl-CoA + NADPH + H+ (R09820, EC 1.2.1.91). Catalysed by oxepin-CoA hydrolase / 3-oxo-5,6-dehydrosuberyl-CoA semialdehyde dehydrogenase: Afer_0094.
* (3S)-3-Hydroxyadipyl-CoA <=> 3-Oxoadipyl-CoA. (3S)-3-Hydroxyadipyl-CoA + NAD+ <=> 3-Oxoadipyl-CoA + NADH + H+ (R06941, EC 1.1.1.157). Catalysed by 3-hydroxybutyryl-CoA dehydrogenase: Afer_0222, Afer_1375, Afer_1527.
* 3-Oxoadipyl-CoA <=> Succinyl-CoA. Succinyl-CoA + Acetyl-CoA <=> CoA + 3-Oxoadipyl-CoA (R00829, EC 2.3.1.16, 2.3.1.174). Catalysed by acetyl-CoA acyltransferase: Afer_0085; 3-oxoadipyl-CoA thiolase: Afer_1370.
* Coenzyme M 7-mercaptoheptanoylthreonine-phosphate heterodisulfide <=> Coenzyme B + Coenzyme M. Coenzyme B + Coenzyme M + 2 Oxidized ferredoxin <=> Coenzyme M 7-mercaptoheptanoylthreonine-phosphate heterodisulfide + 2 Reduced ferredoxin + 2 H+ (R11931, EC 1.8.7.3). Catalysed by heterodisulfide reductase subunit A2: Afer_0966; heterodisulfide reductase subunit B2: Afer_0965; heterodisulfide reductase subunit C2: Afer_0964.
* Coenzyme M 7-mercaptoheptanoylthreonine-phosphate heterodisulfide <=> Coenzyme B + Coenzyme M. Coenzyme M 7-mercaptoheptanoylthreonine-phosphate heterodisulfide + Dihydromethanophenazine <=> Coenzyme B + Coenzyme M + Methanophenazine (R04540, EC 1.8.98.1). Catalysed by heterodisulfide reductase subunit D: Afer_2003.
* Coenzyme M 7-mercaptoheptanoylthreonine-phosphate heterodisulfide <=> Coenzyme B + Coenzyme M. Coenzyme B + Coenzyme M + 2 Coenzyme F420 + 2 Reduced ferredoxin + 2 H+ <=> Coenzyme M 7-mercaptoheptanoylthreonine-phosphate heterodisulfide + 2 Reduced coenzyme F420 + 2 Oxidized ferredoxin (R11928, EC 1.8.98.4). Catalysed by heterodisulfide reductase subunit A2: Afer_0966; heterodisulfide reductase subunit B2: Afer_0965; heterodisulfide reductase subunit C2: Afer_0964.
* Coenzyme M 7-mercaptoheptanoylthreonine-phosphate heterodisulfide <=> Coenzyme B + Coenzyme M. Coenzyme B + Coenzyme M + 2 Reduced ferredoxin + 2 H+ <=> Coenzyme M 7-mercaptoheptanoylthreonine-phosphate heterodisulfide + 2 Oxidized ferredoxin + 2 Hydrogen (R11943, EC 1.8.98.5). Catalysed by heterodisulfide reductase subunit A2: Afer_0966; heterodisulfide reductase subunit B2: Afer_0965; heterodisulfide reductase subunit C2: Afer_0964.
* Coenzyme M 7-mercaptoheptanoylthreonine-phosphate heterodisulfide <=> Coenzyme B + Coenzyme M. Coenzyme B + Coenzyme M + 2 Reduced ferredoxin + 2 CO2 + 2 H+ <=> Coenzyme M 7-mercaptoheptanoylthreonine-phosphate heterodisulfide + 2 Oxidized ferredoxin + 2 Formate (R11944, EC 1.8.98.6). Catalysed by heterodisulfide reductase subunit A2: Afer_0966; heterodisulfide reductase subunit B2: Afer_0965; heterodisulfide reductase subunit C2: Afer_0964.
* Acetate <=> Acetyl-CoA. ATP + Acetate + CoA <=> AMP + Diphosphate + Acetyl-CoA (R00235, EC 6.2.1.1). Catalysed by acetyl-CoA synthetase: Afer_1286, Afer_1641.
* 10-Formyltetrahydrofolate <=> 5,10-Methenyltetrahydrofolate. 5,10-Methenyltetrahydrofolate + H2O <=> 10-Formyltetrahydrofolate + H+ (R01655, EC 3.5.4.9). Catalysed by methylenetetrahydrofolate dehydrogenase (NADP+) / methenyltetrahydrofolate cyclohydrolase: Afer_0323.
* 5,10-Methenyltetrahydrofolate <=> 5,10-Methylenetetrahydrofolate. 5,10-Methylenetetrahydrofolate + NADP+ <=> 5,10-Methenyltetrahydrofolate + NADPH (R01220, EC 1.5.1.5). Catalysed by methylenetetrahydrofolate dehydrogenase (NADP+) / methenyltetrahydrofolate cyclohydrolase: Afer_0323.
* 5,10-Methylenetetrahydrofolate <=> 5-Methyltetrahydrofolate. 5-Methyltetrahydrofolate + NAD+ <=> 5,10-Methylenetetrahydrofolate + NADH + H+ (R07168, EC 1.5.1.54). Catalysed by methylenetetrahydrofolate reductase (NADH): Afer_0324.
* (2R)-3-Sulfolactate <=> 3-Sulfopyruvate. (2R)-3-Sulfolactate + NAD+ <=> 3-Sulfopyruvate + NADH + H+ (R07136, EC 1.1.1.37). Catalysed by malate dehydrogenase: Afer_1880.
* L-Aspartate <=> 4-Phospho-L-aspartate. ATP + L-Aspartate <=> ADP + 4-Phospho-L-aspartate (R00480, EC 2.7.2.4). Catalysed by aspartate kinase: Afer_0111.
* 4-Phospho-L-aspartate <=> L-Aspartate 4-semialdehyde. L-Aspartate 4-semialdehyde + Orthophosphate + NADP+ <=> 4-Phospho-L-aspartate + NADPH + H+ (R02291, EC 1.2.1.11). Catalysed by aspartate-semialdehyde dehydrogenase: Afer_0112.
* L-Ribulose 5-phosphate <=> D-Xylulose 5-phosphate (R05850, EC 5.1.3.4). Catalysed by L-ribulose-5-phosphate 4-epimerase: Afer_1874.
* 3-Oxopropanoate <=> Acetyl-CoA. 3-Oxopropanoate + CoA + NAD+ <=> Acetyl-CoA + CO2 + NADH + H+ (R00705, EC 1.2.1.18, 1.2.1.27). Catalysed by malonate-semialdehyde dehydrogenase (acetylating) / methylmalonate-semialdehyde dehydrogenase: Afer_0942.
* 3-Oxopropanoate <=> Acetyl-CoA. 3-Oxopropanoate + CoA + NADP+ <=> Acetyl-CoA + CO2 + NADPH + H+ (R00706, EC 1.2.1.18). Catalysed by malonate-semialdehyde dehydrogenase (acetylating) / methylmalonate-semialdehyde dehydrogenase: Afer_0942.
* 2-Oxo-2,3-dihydrofuran-5-acetate <=> 3-Oxoadipate. 2-Oxo-2,3-dihydrofuran-5-acetate + H2O <=> 3-Oxoadipate (R02991, EC 3.1.1.24). Catalysed by 3-oxoadipate enol-lactonase: Afer_1307.
* (Z)-But-2-ene-1,2,3-tricarboxylate <=> (2S,3R)-3-Hydroxybutane-1,2,3-tricarboxylate. (2S,3R)-3-Hydroxybutane-1,2,3-tricarboxylate <=> (Z)-But-2-ene-1,2,3-tricarboxylate + H2O (R04425, EC 4.2.1.99). Catalysed by aconitate hydratase A / 2-methylisocitrate dehydratase: Afer_1408.
